One subsystem of 1737424.0 (lanl/friendlyNets), a genome-scale metabolic model of Blautia massiliensis (ex Durand et al. 2017): 11 reactions and 11 genes.
The model file names no subsystems; reactions are grouped by the subsystem or pathway that their identifiers have in BiGG, VMH, KEGG or MetaCyc, so a group may be only a fragment of its pathway.

1. 5-Amino-2-oxopentanoate:2-oxoglutarate aminotransferase, EC 2.6.1.9
   L-histidinol-phosphate + 2-Oxoglutarate ⇌ imidazole acetol-phosphate + L-Glutamate  (cytosol)
   Genes: UEA28292.1

2. 1-(5-phospho-D-ribosyl)-ATP:diphosphate phospho-alpha-D-ribosyl-transferase, EC 2.4.2.17
   ATP + PRPP → Phosphoribosyl-ATP + PPi + H+  (cytosol)
   Genes: UEA30397.1 or UEA30398.1

3. Phosphoribosyl-ATP pyrophosphohydrolase, EC 3.6.1.31
   H2O + Phosphoribosyl-ATP → PPi + 2 H+ + Phosphoribosyl-AMP  (cytosol)
   Genes: UEA30394.1

4. 1-(5-phospho-D-ribosyl)-AMP 1,6-hydrolase, EC 3.5.4.19
   Phosphoribosyl-AMP + H2O ⇌ phosphoribosylformiminoaicar-phosphate  (cytosol)
   Genes: UEA30394.1

5. N-(5'-Phospho-D-ribosylformimino)-5-amino-1- (5''-phospho-D-ribosyl)-4-imidazolecarboxamide ketol-isomerase, EC 5.3.1.16
   H+ + phosphoribosylformiminoaicar-phosphate ⇌ phosphoribulosylformimino-AICAR-phosphate  (cytosol)
   Genes: UEA28370.1

6. Imidazole-glycerol-3-phosphate synthase, EC 2.4.2.-, 4.1.3.-, 4.3.2.10
   L-Glutamine + phosphoribulosylformimino-AICAR-phosphate → D-erythro-imidazol-glycerol-phosphate + L-Glutamate + 2 H+ + AICAR  (cytosol)
   Genes: UEA27951.1 or UEA27950.1

7. D-erythro-1-(Imidazol-4-yl)glycerol 3-phosphate hydro-lyase, EC 4.2.1.19
   D-erythro-imidazol-glycerol-phosphate → H2O + imidazole acetol-phosphate  (cytosol)
   Genes: UEA30395.1

8. L-Histidinol-phosphate phosphohydrolase, EC 3.1.3.15
   H2O + L-histidinol-phosphate → L-Histidinol + Phosphate  (cytosol)
   Genes: UEA27933.1

9. L-Histidinol:NAD+ oxidoreductase, EC 1.1.1.23
   NAD + L-Histidinol ⇌ L-Histidinal + NADH + H+  (cytosol)
   Genes: UEA30396.1

10. L-Histidinal:NAD+ oxidoreductase, EC 1.1.1.23
   H2O + NAD + L-Histidinal → L-Histidine + NADH + 2 H+  (cytosol)
   Genes: UEA30396.1

11. Imidazole acetaldehyde:NAD+ oxidoreductase, EC 1.2.1.3
   Imidazole acetaldehyde + H2O + NAD → 4-Imidazoleacetate + NADH + 2 H+  (cytosol)
   Genes: UEA29529.1

Genes: UEA28292.1, UEA30397.1, UEA30398.1, UEA27933.1, UEA30396.1, UEA30394.1, UEA28370.1, UEA27951.1, UEA27950.1, UEA29529.1, UEA30395.1

Subsystem: Histidine metabolism